Ubiquinone and other terpenoid-quinone biosynthesis in Rothia dentocariosa
Subsystem of 2047.689 (emmamglass/Bacterial_Pathogens_GENRE_Database), a genome-scale metabolic model of Rothia dentocariosa. It holds 20 reactions and 22 genes.
The model file names no subsystems; reactions are grouped by the subsystem or pathway that their identifiers have in BiGG, VMH, KEGG or MetaCyc, so a group may be only a fragment of its pathway.
Gene identifiers with a prefix, such as rdn:HMPREF0733_10350, appear to be sequence matches in KEGG and can belong to other species.

1. Tyrosine Transaminase (rxn37937_c), EC 2.6.1.1, 2.6.1.5, 2.6.1.57
   L-Tyrosine + 2-Oxoglutarate <=> p-hydroxyphenylpyruvate + L-Glutamate  (cytosol)
   Genes: rdn:HMPREF0733_10350 or rdn:HMPREF0733_10626

2. R08774 (rxn15783_c), EC 2.1.1.201
   2-Polyprenyl-6-methoxy-1,4-benzoquinone + S-Adenosyl-L-methionine <=> 2-Polyprenyl-3-methyl-6-methoxy-1,4-benzoquinone + S-Adenosyl-homocysteine + H+  (cytosol)
   Genes: shy:SHJG_8678 or nag:AArcMg_4151 or rdn:HMPREF0733_10407 or hala:Hrd1104_00390 or rdn:HMPREF0733_10167

3. S-Adenosyl-L-Methione:Demethylmenaquinone Methyltransferase (rxn06831_c), EC 2.1.1.163
   2dmmq7 + S-Adenosyl-L-methionine <=> mql7 + S-Adenosyl-homocysteine + H+  (cytosol)
   Genes: shy:SHJG_8678 or nag:AArcMg_4151 or rdn:HMPREF0733_10407 or hala:Hrd1104_00390 or rdn:HMPREF0733_10167

4. S-adenosyl-L-methione:demethylmenaquinol methyltransferase (rxn16584_c), EC 2.1.1.163
   Demethylmenaquinol + S-Adenosyl-L-methionine <=> Menaquinol + S-Adenosyl-homocysteine + H+  (cytosol)
   Genes: shy:SHJG_8678 or nag:AArcMg_4151 or rdn:HMPREF0733_10407 or hala:Hrd1104_00390 or rdn:HMPREF0733_10167

5. R05614 (rxn32357_c), EC 2.1.1.64
   2-Octaprenyl-3-methyl-5-hydroxy-6-methoxy-1,4-benzoquinone + S-Adenosyl-L-methionine <=> Ubiquinone-8 + S-Adenosyl-homocysteine + 3 H+  (cytosol)
   Genes: chq:AQ619_02350

6. S-Adenosyl-L-Methionine:3-(All-Trans-Octaprenyl)Benzene-1,2-Diol 2-O-Methyltransferase (rxn03395_c), EC 2.1.1.222
   2-Octaprenyl-6-hydroxyphenol + S-Adenosyl-L-methionine <=> 2-Octaprenyl-6-methoxyphenol + S-Adenosyl-homocysteine + H+  (cytosol)
   Genes: chq:AQ619_02350

7. S-Adenosyl-L-Methionine:3-Polyprenylcatechol 1-O-Methyltransferase; (rxn33220_c), EC 2.1.1.-, 2.1.1.222
   3-Polyprenylcatechol + S-Adenosyl-L-methionine <=> 2-Polyprenyl-6-methoxyphenol + S-Adenosyl-homocysteine + H+  (cytosol)
   Genes: chq:AQ619_02350

8. R08781 (rxn15785_c), EC 2.1.1.114, 2.1.1.64
   2-Polyprenyl-3-methyl-5-hydroxy-6-methoxy-1,4-benzoquinone + S-Adenosyl-L-methionine <=> S-Adenosyl-homocysteine + Q  (cytosol)
   Genes: chq:AQ619_02350

9. Nadh:Menaquinone Oxidoreductase (rxn11156_c), EC 1.6.5.2
   NADH + H+ + mql7 <=> NAD + Menaquinol  (cytosol)
   Genes: rdn:HMPREF0733_11633 or bcz:BCE33L3128 or dgi:Desgi_2643 or fki:FK004_05220 or meth:MBMB1_1731

10. rxn03397_c, EC 2.1.1.201
   2-Octaprenyl-6-methoxy-1,4-benzoquinone + S-Adenosyl-L-methionine => 2-Octaprenyl-3-methyl-6-methoxy-1,4-benzoquinone + S-Adenosyl-homocysteine + H+  (cytosol)
   Genes: shy:SHJG_8678 or nag:AArcMg_4151 or rdn:HMPREF0733_10407 or hala:Hrd1104_00390 or rdn:HMPREF0733_10167

11. (1R,6R)-6-hydroxy-2-succinylcyclohexa-2,4-diene-1-carboxylate hydrolyase (2-succinylbenzoate-forming) (rxn20471_c), EC 4.2.1.113
   SHCHC => Succinylbenzoate + H2O  (cytosol)
   Genes: rdn:HMPREF0733_10413

12. O-Succinylbenzoate:CoA ligase (AMP-forming) (rxn02831_c), EC 6.2.1.26
   Succinylbenzoate + ATP + CoA => Succinylbenzoyl-CoA + PPi + AMP + H+  (cytosol)
   Genes: rdn:HMPREF0733_10423

13. Naphthoate Synthase (rxn32673_c), EC 4.1.3.36
   Succinylbenzoyl-CoA + H+ <=> 1,4-Dihydroxy-2-naphthoyl-CoA + H2O  (cytosol)
   Genes: rdn:HMPREF0733_10422

14. 1,4-dihydroxy-2-naphthoyl-CoA hydrolase (rxn25494_c), EC 3.1.2.28
   H2O + 1,4-Dihydroxy-2-naphthoyl-CoA => CoA + H+ + 1-4-Dihydroxy-2-naphthoate  (cytosol)
   Genes: rdn:HMPREF0733_11829

15. rxn04673 (rxn04673_c), EC 2.5.1.-
   1-4-Dihydroxy-2-naphthoate + Phytyl diphosphate => Demethylphylloquinone + CO2 + PPi + 2 H+  (cytosol)
   Genes: rdn:HMPREF0733_10424

16. rxn04674 (rxn04674_c), EC 2.1.1.163
   Demethylphylloquinone + S-Adenosyl-L-methionine => Vitamin K1 + S-Adenosyl-homocysteine + H+  (cytosol)
   Genes: shy:SHJG_8678 or nag:AArcMg_4151 or rdn:HMPREF0733_10407 or hala:Hrd1104_00390 or rdn:HMPREF0733_10167

17. Nadh:Phylloquinone Oxidoreductase (rxn11994_c), EC 1.6.5.2
   Vitamin K1 + AH2 <=> Phytonadiol + A  (cytosol)
   Genes: rdn:HMPREF0733_11633 or bcz:BCE33L3128 or dgi:Desgi_2643 or fki:FK004_05220 or meth:MBMB1_1731

18. Menf (rxn19940_c), EC 5.4.4.2, 5.4.99.6
   Chorismate <=> Isochorismate  (cytosol)
   Genes: rdn:HMPREF0733_10557

19. Sephchc Synthase (rxn17648_c), EC 2.2.1.9
   2-Oxoglutarate + H+ + Isochorismate => 2-Succinyl-5-enolpyruvyl-6-hydroxy-3-cyclohexene-1-carboxylate + CO2  (cytosol)
   Genes: rdn:HMPREF0733_10414 or thep:DYI95_008050

20. R07501 (rxn23797_c), EC 2.1.1.-, 2.1.1.295
   2-Methyl-6-phytylquinol + S-Adenosyl-L-methionine => 2,3-Dimethyl-5-phytylquinol + S-Adenosyl-homocysteine + H+  (cytosol)
   Genes: nal:B005_3131

Genes: rdn:HMPREF0733_10350, rdn:HMPREF0733_10626, shy:SHJG_8678, nag:AArcMg_4151, rdn:HMPREF0733_10407, hala:Hrd1104_00390, rdn:HMPREF0733_10167, rdn:HMPREF0733_10424, rdn:HMPREF0733_10413, rdn:HMPREF0733_10557, rdn:HMPREF0733_10422, rdn:HMPREF0733_11633, bcz:BCE33L3128, dgi:Desgi_2643, fki:FK004_05220, meth:MBMB1_1731, rdn:HMPREF0733_10414, thep:DYI95_008050, chq:AQ619_02350, rdn:HMPREF0733_10423, nal:B005_3131, rdn:HMPREF0733_11829